gallate degradation III (anaerobic) in Citrobacter portucalensis
Subsystem of Citrobacter_portucalensis_Metacyc (JunGeng/Microbiota-D3), a genome-scale metabolic model of Citrobacter portucalensis. It holds 3 reactions and 9 genes.

- gallate + H+ ⇌ CO2 + pyrogallol in the system. gallate decarboxylase (EC 4.1.1.59), encoded by WP_079934205.1.
- acetate + ATP ⇌ acetyl phosphate + ADP in the system. acetate kinase (EC 2.7.2.1), encoded by eutP [WP_003037998.1] or ackA [WP_003834770.1] or WP_048235088.1 or WP_079934737.1 or WP_079935153.1.
- acetyl-CoA + phosphate ⇌ acetyl phosphate + coenzyme A in the system. phosphate acetyltransferase;phosphotransacetylase (EC 2.3.1.8), encoded by LY264_RS09480 [WP_008785145.1] or pta [WP_008785351.1] or WP_079935154.1.